# De Novo Triacylglycerol Biosynthesis TG(16:0/20:5(5Z,8Z,11Z,14Z,17Z)/22:5(7Z,10Z,13Z,16Z,19Z)) (SMP0065423, PW066433)

Organism: Mus musculus
Category: Metabolic

## Description
A triglyceride (TG, triacylglycerol, TAG, or triacylglyceride) is an ester derived from glycerol and three fatty acids. Triglycerides are the main constituents of body fat in humans and other animals, as well as vegetable fat. They are also present in the blood to enable the bidirectional transference of adipose fat and blood glucose from the liver, and are a major component of human skin oils (Wikipedia). De novo biosynthesis of triglycerides is also known as the phosphatidic acid pathway, and it is mainly associated with the liver and adipose tissue. All membrane-localized enzymes are coloured dark green in the image. First, dihydroxyacetone phosphate (or glycerone phosphate) from glycolysis is used by the cytosolic enzyme glycerol-3-phosphate dehydrogenase [NAD(+)] to synthesize sn-glycerol 3-phosphate. Second, the mitochondrial outer membrane enzyme glycerol-3-phosphate acyltransferase esterifies an acyl-group to the sn-1 position of sn-glycerol 3-phosphate to form 1-acyl-sn-glycerol 3-phosphate (lysophosphatidic acid or LPA). The next three steps are localized to the endoplasmic reticulum membrane. The enzyme 1-acyl-sn-glycerol-3-phosphate acyltransferase converts LPA into phosphatidic acid (1,2-diacyl-sn-glycerol 3-phosphate) by esterifying an acyl-group to the sn-2 position of the glycerol backbone. Next, magnesium-dependent phosphatidate phosphatase catalyzes the conversion of phosphatidic acid into diacylglycerol. Last, the enzyme diacylglycerol O-acyltransferase synthesizes triacylglycerol from diacylglycerol and a fatty acyl-CoA.

## Reactions and transport
1. NADH + Dihydroxyacetone phosphate + Hydrogen Ion => NAD + Glycerol 3-phosphate; catalyst: Glycerol-3-phosphate dehydrogenase [NAD(+)], cytoplasmic (Gpd1)
2. Palmityl-CoA + Glycerol 3-phosphate => Coenzyme A + LPA(16:0/0:0); catalyst: Glycerol-3-phosphate acyltransferase 1, mitochondrial (Gpam)
3. Transport: LPA(16:0/0:0) [Mitochondrial Outer Membrane] => LPA(16:0/0:0) [Endoplasmic Reticulum Membrane]
4. Eicosapentaenoyl-CoA + LPA(16:0/0:0) => Coenzyme A + PA(16:0/20:5(5Z,8Z,11Z,14Z,17Z)); catalyst: 1-acyl-sn-glycerol-3-phosphate acyltransferase beta (Agpat2)
5. Water + PA(16:0/20:5(5Z,8Z,11Z,14Z,17Z)) => DG(16:0/20:5(5Z,8Z,11Z,14Z,17Z)/0:0) + Phosphate; catalyst: Phosphatidate phosphatase LPIN1 (Lpin1)
6. Clupanodonoyl-CoA + DG(16:0/20:5(5Z,8Z,11Z,14Z,17Z)/0:0) => Coenzyme A + TG(16:0/20:5(5Z,8Z,11Z,14Z,17Z)/22:5(7Z,10Z,13Z,16Z,19Z)); catalyst: Diacylglycerol O-acyltransferase 1 (Dgat1)

## Linked pathways
Glycolysis via Dihydroxyacetone phosphate

## Proteins
Diacylglycerol O-acyltransferase 1 (Dgat1, Q9Z2A7); Glycerol-3-phosphate acyltransferase 1, mitochondrial (Gpam, Q61586); Phosphatidate phosphatase LPIN1 (Lpin1, Q91ZP3); 1-acyl-sn-glycerol-3-phosphate acyltransferase beta (Agpat2, Q8K3K7); Glycerol-3-phosphate dehydrogenase [NAD(+)], cytoplasmic (Gpd1, P13707)

## Metabolites
Clupanodonoyl-CoA; Coenzyme A; DG(16:0/20:5(5Z,8Z,11Z,14Z,17Z)/0:0); Dihydroxyacetone phosphate; Eicosapentaenoyl-CoA; Glycerol 3-phosphate; Hydrogen Ion; LPA(16:0/0:0); NAD; NADH; PA(16:0/20:5(5Z,8Z,11Z,14Z,17Z)); Palmityl-CoA; Phosphate; TG(16:0/20:5(5Z,8Z,11Z,14Z,17Z)/22:5(7Z,10Z,13Z,16Z,19Z)); Water